bio3 (KristineYoo/Simulating-B.Natto): Nucleotide Metabolism
Organism: an organism or community that the file does not name
5 reactions.
The model file names no subsystems; reactions are grouped by the subsystem or pathway that their identifiers have in BiGG, VMH, KEGG or MetaCyc, so a group may be only a fragment of its pathway.

reaction | equation | compartment | EC | gene rule | PMID
DTTP cytidine 5'-phosphotransferase | Cytidine + DTTP <=> CMP + DTDP + H+ | cytosol | - | - | -
CMP deaminase | CMP + H2O + H+ => Ammonium + UMP | cytosol | 3.5.4.12 | - | -
Deoxyadenosine kinase | ATP + Deoxyadenosine => ADP + DAMP + H+ | cytosol | - | - | -
Deoxyuridine kinase (ATP:Deoxyuridine) | ATP + Deoxyuridine => ADP + DUMP + H+ | cytosol | - | - | -
Purine-nucleoside phosphorylase (Xanthosine) | Phosphate + Xanthosine <=> Alpha-D-Ribose 1-phosphate + Xanthine | cytosol | - | - | -